One subsystem of 397_or_mb1_mdr_rdr_dp_mb2_lib_bz_fix (JorgeAEP/JorgeEspejel_MasterThesis), a genome-scale metabolic model of an organism or community that the file does not name: 103 reactions and 36 genes.
The model file names no subsystems; reactions are grouped by the subsystem or pathway that their identifiers have in BiGG, VMH, KEGG or MetaCyc, so a group may be only a fragment of its pathway.

- 1,4-alpha-D-glucan [extracellular space] => 1,4-alpha-D-glucan [periplasm]. 1,4-alpha-D-glucan transport via diffusion (extracellular to periplasm) irreversible (EC 2.4.1.161), encoded by NHOLFE_02018. MetaNetX MNXR94694.
- 2,5-diketo-D-gluconate [extracellular space] <=> 2,5-diketo-D-gluconate [periplasm]. 2 5 diketo D gluconate transport via diffusion  extracellular to periplasm, no gene assigned.
- 3,4-Dihydroxy-trans-cinnamate [extracellular space] <=> 3,4-Dihydroxy-trans-cinnamate [periplasm]. DHCINM transport via diffusion  extracellular to periplasm, no gene assigned. MetaNetX MNXR94832.
- 3-Methylbutanoic acid [extracellular space] <=> 3-Methylbutanoic acid [periplasm]. 3-methylbutanoic acid transport via diffusion (extracellular to periplasm), encoded by NHOLFE_05153 or NHOLFE_05689. MetaNetX MNXR94918.
- 3-Oxoadipate [extracellular space] <=> 3-Oxoadipate [periplasm]. 3OXOADPt LPAREN ex RPAREN, no gene assigned. MetaNetX MNXR94968.
- 3,4-Dihydroxybenzoate [extracellular space] <=> 3,4-Dihydroxybenzoate [periplasm]. Protocatechuate outher membrane transport, encoded by NHOLFE_00544. MetaNetX MNXR94985.
- 4-Hydroxybenzaldehyde [extracellular space] <=> 4-Hydroxybenzaldehyde [periplasm]. 4-hydroxybenzaldehyde transport via diffusion (extracellular to periplasm), encoded by NHOLFE_05153 or NHOLFE_05689. MetaNetX MNXR95006.
- 4-Hydroxybenzoate [extracellular space] <=> 4-Hydroxybenzoate [periplasm]. 4-Hydroxybenzoate transport (extracellular), encoded by NHOLFE_05153 or NHOLFE_05638 or NHOLFE_05689. MetaNetX MNXR95013.
- Cis 4 Hydroxy D proline [extracellular space] <=> Cis 4 Hydroxy D proline [periplasm]. Cis 4 hydroxy L proline transport  extracellular, no gene assigned.
- Trans 4 Hydroxy L proline [extracellular space] <=> Trans 4 Hydroxy L proline [periplasm]. Trans 4 hydroxy L proline transport  extracellular, no gene assigned.
- 5-Aminopentanoate [extracellular space] <=> 5-Aminopentanoate [periplasm]. D amino valeric acid transport via diffusion  extracellular to periplasm, no gene assigned.
- 6 acetylthiohexanoic acid [extracellular space] => 6 acetylthiohexanoic acid [periplasm]. 6 acetylthiohexanoic acid transport via diffusion  extracellular to periplasm, encoded by NHOLFE_02456.
- Adenosine [extracellular space] <=> Adenosine [periplasm]. Adenosine transport via diffusion (extracellular to periplasm), encoded by NHOLFE_02502 or NHOLFE_02503 or NHOLFE_04800. MetaNetX MNXR95460.
- L alaninylhistidine [extracellular space] <=> L alaninylhistidine [periplasm]. L Alaninylhistidine transport via diffusion  extracellular to periplasm, encoded by NHOLFE_06095.
- L alaninylleucine [extracellular space] <=> L alaninylleucine [periplasm]. L Alaninylleucine transport via diffusion  extracellular to periplasm, encoded by NHOLFE_06095.
- L alaninylthreonine [extracellular space] <=> L alaninylthreonine [periplasm]. L Alaninylthreonine transport via diffusion  extracellular to periplasm, encoded by NHOLFE_06095.
- L alaninyltryptophan [extracellular space] <=> L alaninyltryptophan [periplasm]. L Alaninyltryptophan transport via diffusion  extracellular to periplasm, encoded by NHOLFE_06095.
- Ampicillin [extracellular space] <=> Ampicillin [periplasm]. Ampicilin transport  extracellular, no gene assigned.
- Arsenate [extracellular space] <=> Arsenate [periplasm]. Arsenate transporter (extracellular to periplasm), encoded by NHOLFE_05153 or NHOLFE_05689. MetaNetX MNXR96076.
- Beta alanylL alanine [extracellular space] <=> Beta alanylL alanine [periplasm]. Beta alanyl L alanine transport via diffusion  extracellular to periplasm, encoded by NHOLFE_06095.
- Beta alanyl beta alanine [extracellular space] <=> Beta alanyl beta alanine [periplasm]. Beta alanyl beta alanine transport via diffusion  extracellular to periplasm, encoded by NHOLFE_06095.
- Beta alanylL glycine [extracellular space] <=> Beta alanylL glycine [periplasm]. Beta alanyl L glycine transport via diffusion  extracellular to periplasm, encoded by NHOLFE_06095.
- Beta alanylL leucine [extracellular space] <=> Beta alanylL leucine [periplasm]. L Histidinylglycine transport via diffusion  extracellular to periplasm, encoded by NHOLFE_06095.
- Beta Alaninamide [extracellular space] <=> Beta Alaninamide [periplasm]. Beta Alaninamide transport via diffusion  extracellular to periplasm, encoded by NHOLFE_06095.
- L-Carnosine [extracellular space] <=> L-Carnosine [periplasm]. L Carnosine transport via diffusion  extracellular to periplasm, encoded by NHOLFE_06095.
- Cellulose (n=4 repeating units) [periplasm] => Cellulose (n=4 repeating units) [extracellular space]. Cellulose export system, no gene assigned.
- Choline sulfate [extracellular space] <=> Choline sulfate [periplasm]. CHOLS LPAREN ex RPAREN, no gene assigned. MetaNetX MNXR96705.
- Trans-Cinnamate [extracellular space] <=> Trans-Cinnamate [periplasm]. Cinnamic acid transport  diffusion  extra organism, no gene assigned.
- Chloramphenicol [periplasm] + H+ [periplasm] => Chloramphenicol [extracellular space] + H+ [cytosol]. Chloramphenicol transport via TolC system, encoded by (NHOLFE_00211 and NHOLFE_03642 and NHOLFE_03643) or (NHOLFE_05635 and NHOLFE_05636 and NHOLFE_05637) or (NHOLFE_06045 and NHOLFE_06046 and NHOLFE_06047). MetaNetX MNXR96809.
- Coniferol [extracellular space] <=> Coniferol [periplasm]. Conyferyl alcohol transport via diffusion  extracellular to periplasm, no gene assigned. MetaNetX MNXR96848.
- Carbon monoxide [extracellular space] <=> Carbon monoxide [periplasm]. Co transport via diffusion (extracellular to periplasm), spontaneous (no gene). MetaNetX MNXR96863.
- Copper [extracellular space] + H+ [periplasm] => Copper [periplasm] + H+ [cytosol]. Cupper transport via ton system  extracellular, encoded by NHOLFE_00102 and NHOLFE_00926 and NHOLFE_00927 and NHOLFE_00928.
- Deoxyadenosine [extracellular space] <=> Deoxyadenosine [periplasm]. Deoxyadenosine transport via diffusion (extracellular to periplasm), encoded by NHOLFE_04800. MetaNetX MNXR97081.
- Deoxycytidine [extracellular space] <=> Deoxycytidine [periplasm]. Deoxycytidine transport via diffusion (extracellular to periplasm), encoded by NHOLFE_04800. MetaNetX MNXR97208.
- Dodecanoate (n-C12:0) [extracellular space] => Dodecanoate (n-C12:0) [periplasm]. Fatty acid (dodecanoate) transport via facilitated irreversible diffusion (extracellular to periplasm), encoded by NHOLFE_02456. MetaNetX MNXR97211.
- D-Lysine [extracellular space] <=> D-Lysine [periplasm]. D lysine transport via diffusion  extracellular to periplasm, encoded by NHOLFE_00425.
- N,N-Dimethylglycine [extracellular space] <=> N,N-Dimethylglycine [periplasm]. Dimethylglycine transport via diffusion  extracellular to periplasm, no gene assigned.
- Dimethyl sulfone [extracellular space] <=> Dimethyl sulfone [periplasm]. Dimethyl sulfone transport via diffusion  extracellular to periplasm, encoded by NHOLFE_01063.
- D-Ornithine [extracellular space] <=> D-Ornithine [periplasm]. D ornithine transport via diffusion  extracellular to periplasm, no gene assigned.
- Doxorubicin [periplasm] + H+ [periplasm] => Doxorubicin [extracellular space] + H+ [cytosol]. Doxorubicin transport via TolC system, encoded by NHOLFE_00211 and NHOLFE_03642 and NHOLFE_03643. MetaNetX MNXR97761.
- Deoxyuridine [extracellular space] <=> Deoxyuridine [periplasm]. Deoxyuridine transport via diffusion (extracellular to periplasm), encoded by NHOLFE_04800. MetaNetX MNXR97819.
- D Valine [extracellular space] <=> D Valine [periplasm]. D valine transport via diffusion  extracellular to periplasm, no gene assigned.
- Fe(III)dicitrate [extracellular space] + H+ [periplasm] => Fe(III)dicitrate [periplasm] + H+ [cytosol]. Ferric-dicitrate transport via ton system (extracellular), encoded by (NHOLFE_02194 and NHOLFE_02195 and NHOLFE_03320) or (NHOLFE_02194 and NHOLFE_02195 and NHOLFE_04233) or (NHOLFE_00926 and NHOLFE_00927 and NHOLFE_00928 and NHOLFE_02971) or (NHOLFE_00926 and NHOLFE_00927 and NHOLFE_00928 and NHOLFE_05986). MetaNetX MNXR99509.
- Fe-enterobactin [extracellular space] + H+ [periplasm] => Fe-enterobactin [periplasm] + H+ [cytosol]. Fe-enterobactin transport via ton system (extracellular), encoded by (NHOLFE_02194 and NHOLFE_02195) or (NHOLFE_00926 and NHOLFE_00927 and NHOLFE_00928 and NHOLFE_04765). MetaNetX MNXR99549.
- Fusidic acid [periplasm] + H+ [periplasm] => Fusidic acid [extracellular space] + H+ [cytosol]. Fusidic acid transport via TolC system, encoded by NHOLFE_00211 and NHOLFE_03642 and NHOLFE_03643. MetaNetX MNXR99718.
- Glutarate [extracellular space] <=> Glutarate [periplasm]. Glutarate transport via diffusion  extracellular to periplasm, no gene assigned.
- L glycinylglutamine [extracellular space] <=> L glycinylglutamine [periplasm]. L Glycinylglutamine transport via diffusion  extracellular to periplasm, encoded by NHOLFE_06095.
- L glycinylglutamate [extracellular space] <=> L glycinylglutamate [periplasm]. L Histidinylglycine transport via diffusion  extracellular to periplasm, encoded by NHOLFE_06095.
- Glycylglycine [extracellular space] <=> Glycylglycine [periplasm]. L Glycinylglycine transport via diffusion  extracellular to periplasm, encoded by NHOLFE_06095.
- L Glycinylmethionine [extracellular space] <=> L Glycinylmethionine [periplasm]. L Glycinylmethionine transport via diffusion  extracellular to periplasm, encoded by NHOLFE_06095.
- Glycylphenylalanine [extracellular space] <=> Glycylphenylalanine [periplasm]. L GlyPhe transport via diffusion  extracellular to periplasm, encoded by NHOLFE_06095.
- L glycinylserine [extracellular space] <=> L glycinylserine [periplasm]. L Glycinylserine transport via diffusion  extracellular to periplasm, encoded by NHOLFE_06095.
- Guanine [extracellular space] <=> Guanine [periplasm]. Guanine transport via diffusion (extracellular to periplasm), encoded by NHOLFE_02502 or NHOLFE_02503 or NHOLFE_04800 or NHOLFE_05153 or NHOLFE_05689. MetaNetX MNXR100465.
- 3 Hydroxy 4 acetylthiobutanoic acid [periplasm] <=> 3 Hydroxy 4 acetylthiobutanoic acid [extracellular space]. S 3 Hydroxyacetylthio acid transport diffusion C40  extracellularperiplasm, no gene assigned.
- Bicarbonate [extracellular space] <=> Bicarbonate [periplasm]. Bicarbonate transport via diffusion (extracellular to periplasm), no gene assigned. Rhea 28695, 28696; MetaNetX MNXR100484.
- Hexadecanoate (n-C16:0) [extracellular space] => Hexadecanoate (n-C16:0) [periplasm]. Hexadecanoate transport via facilitated irreversible diffusion (extracellular to periplasm), encoded by NHOLFE_02456. Rhea 45256, 45257; MetaNetX MNXR99101.
- Hexadecenoate (n-C16:1) [extracellular space] => Hexadecenoate (n-C16:1) [periplasm]. Hexadecenoate transport via facilitated irreversible diffusion (extracellular to periplasm), encoded by NHOLFE_02456. MetaNetX MNXR99102.
- L histidinylglycine [extracellular space] <=> L histidinylglycine [periplasm]. L Histidinylglycine transport via diffusion  extracellular to periplasm, encoded by NHOLFE_06095.
- L histidinylhistidine [extracellular space] <=> L histidinylhistidine [periplasm]. L Histidinylhistidine transport via diffusion  extracellular to periplasm, encoded by NHOLFE_06095.
- Heptanoate [extracellular space] => Heptanoate [periplasm]. Heptanoate transport via diffusion  extracellular to periplasm, encoded by NHOLFE_02456.
- Indole 3 acetate [periplasm] <=> Indole 3 acetate [extracellular space]. Indole 3 acetate transport  exterior, no gene assigned.
- Inosine [extracellular space] <=> Inosine [periplasm]. Inosine transport via diffusion (extracellular to periplasm), encoded by NHOLFE_02502 or NHOLFE_02503 or NHOLFE_04800. MetaNetX MNXR100849.
- L-Cysteate [extracellular space] <=> L-Cysteate [periplasm]. L-cysteate transport via ABC system  (extracellular to periplasm), encoded by NHOLFE_05153 or NHOLFE_05689. MetaNetX MNXR101035.
- Leucylleucine [extracellular space] <=> Leucylleucine [periplasm]. Leucylleucine transport via diffusion  extracellular to periplasm, encoded by NHOLFE_06095.
- Linoleic acid (all cis C18:2) n-6 [extracellular space] => Linoleic acid (all cis C18:2) n-6 [periplasm]. Linoleic acid  n C182  transport periplasm, encoded by NHOLFE_02456.
- Maltohexaose [extracellular space] => Maltohexaose [periplasm]. Maltohexaose transport via diffusion (extracellular to periplasm) irreversible, encoded by NHOLFE_02018. MetaNetX MNXR101354.
- Maltopentaose [extracellular space] => Maltopentaose [periplasm]. MaltopentaoseMaltotriose transport via diffusion (extracellular to periplasm) irreversible, encoded by NHOLFE_02018. MetaNetX MNXR101356.
- Maltotriose [extracellular space] => Maltotriose [periplasm]. Maltotriose transport via diffusion (extracellular to periplasm) irreversible, encoded by NHOLFE_02018. MetaNetX MNXR101359.
- Maltotetraose [extracellular space] => Maltotetraose [periplasm]. MaltotetraoseMaltotriose transport via diffusion (extracellular to periplasm) irreversible, encoded by NHOLFE_02018. MetaNetX MNXR101361.
- Maltose [extracellular space] => Maltose [periplasm]. MaltoseMaltotriose transport via diffusion (extracellular to periplasm) irreversible, encoded by NHOLFE_02018. Rhea 33171, 33172; MetaNetX MNXR101364.
- 5-Methylcytosine [extracellular space] <=> 5-Methylcytosine [periplasm]. Cytosine transport in via diffusion, no gene assigned.
- M-Xylene [extracellular space] <=> M-Xylene [periplasm]. M xylene  outer membrane porin transport, no gene assigned. MetaNetX MNXR101794.
- Nonanoate [extracellular space] => Nonanoate [periplasm]. Nonanoate transport via diffusion  extracellular to periplasm, encoded by NHOLFE_02456.
- Octadecanoate (n-C18:0) [extracellular space] => Octadecanoate (n-C18:0) [periplasm]. Octadecanoate transport via facilitated irreversible diffusion (extracellular to periplasm), encoded by NHOLFE_02456. Rhea 39807, 39808; MetaNetX MNXR99109.
- Octadecenoate (n-C18:1) [extracellular space] => Octadecenoate (n-C18:1) [periplasm]. Octadecenoate (n-C18:1) transport via facilitated irreversible diffusion (extracellular to periplasm), encoded by NHOLFE_02456. Rhea 33655, 33656; MetaNetX MNXR99110.
- Oxalate [extracellular space] <=> Oxalate [periplasm]. Oxalate:Formate antiporter (extracellular to periplasm), encoded by NHOLFE_05153 or NHOLFE_05689. MetaNetX MNXR102238.
- Pentanesulfonate [extracellular space] <=> Pentanesulfonate [periplasm]. Pentasulfonate transport via diffusion  extracellular to periplasm, encoded by NHOLFE_01063. MetaNetX MNXR102485.
- 10 Phenyldecanoic acid [extracellular space] => 10 Phenyldecanoic acid [periplasm]. 1  Phenyldecanoic acid transport via diffusion  extracellular to periplasm, encoded by NHOLFE_02456.
- 7 Phenylheptanoic acid [extracellular space] => 7 Phenylheptanoic acid [periplasm]. 7 Phenylheptanoic acid transport via diffusion  extracellular to periplasm, encoded by NHOLFE_02456.
- 6 Phenylhexanoic acid [extracellular space] => 6 Phenylhexanoic acid [periplasm]. 6 Phenylhexanoic transport via diffusion  extracellular to periplasm, encoded by NHOLFE_02456.
- H+ [periplasm] + Protoheme [extracellular space] => H+ [cytosol] + Protoheme [periplasm]. Heme ton dependend transport system  extracellular to periplasm, encoded by NHOLFE_00926 and NHOLFE_00927 and NHOLFE_00928 and NHOLFE_02252.
- 9 Phenylnonanoic acid [extracellular space] => 9 Phenylnonanoic acid [periplasm]. 9 Phenylnonanoic acid transport via diffusion  extracellular to periplasm, encoded by NHOLFE_02456.
- 8 Phenyloctanoic acid [extracellular space] => 8 Phenyloctanoic acid [periplasm]. 8 Phenyloctanoic acid transport via diffusion  extracellular to periplasm, encoded by NHOLFE_02456.
- 5 phenylvaleric acid [extracellular space] => 5 phenylvaleric acid [periplasm]. 5 Phenylvaleric acid transport via diffusion  extracellular to periplasm, encoded by NHOLFE_02456.
- Diphosphate [extracellular space] <=> Diphosphate [periplasm]. Diphosphate transporter  periplasm, encoded by NHOLFE_05480.
- Pentanoate [extracellular space] <=> Pentanoate [periplasm]. Pentanoate transport via diffusion (extracellular to periplasm), encoded by NHOLFE_05153 or NHOLFE_05689. MetaNetX MNXR103320.
- Petroselaidic acid [extracellular space] => Petroselaidic acid [periplasm]. 6E  Octadec 6 enoic acid transport via facilitated irreversible diffusion  extracellular to periplasm, encoded by NHOLFE_02456.
- P-methyltoluene [extracellular space] <=> P-methyltoluene [periplasm]. P xylene  outer membrane porin transport, no gene assigned. MetaNetX MNXR103388.
- (R)-3-Hydroxybutanoate [periplasm] <=> (R)-3-Hydroxybutanoate [extracellular space]. R 3 Hydroxy acid transport diffusion C40  extracellular to periplasm, no gene assigned.
- H+ [periplasm] + Salmochelin-S4-Fe-III [extracellular space] => H+ [cytosol] + Salmochelin-S4-Fe-III [periplasm]. Salmochelin S4 Fe III transport via ton system extracellular, encoded by (NHOLFE_02194 and NHOLFE_02195) or (NHOLFE_02194 and NHOLFE_02195 and NHOLFE_05251). MetaNetX MNXR104258.
- H+ [periplasm] + Siroheme [extracellular space] => H+ [cytosol] + Siroheme [periplasm]. Siroheme ton dependend transport system  extracellular to periplasm, encoded by NHOLFE_00926 and NHOLFE_00927 and NHOLFE_00928 and NHOLFE_02252.
- Trans 4 Hydroxycinnamate [extracellular space] <=> Trans 4 Hydroxycinnamate [periplasm]. T4HCINNM transport via diffusion  extracellular to periplasm, no gene assigned. MetaNetX MNXR104662.
- 2 4 6 Trinitrotoluene [extracellular space] => 2 4 6 Trinitrotoluene [periplasm]. Trinitrotoluene transport via diffusion  extracellular to periplasm  irreversible, no gene assigned.
- Toluene [extracellular space] <=> Toluene [periplasm]. Toluene  outer membrane porin transport, encoded by NHOLFE_05153 or NHOLFE_05689. MetaNetX MNXR104917.
- Tetradecanoate (n-C14:0) [extracellular space] => Tetradecanoate (n-C14:0) [periplasm]. Tetradecanoate transport via facilitated irreversible diffusion (extracellular to periplasm), encoded by NHOLFE_02456. MetaNetX MNXR99092.
- Tetradecenoate (n-C14:1) [extracellular space] => Tetradecenoate (n-C14:1) [periplasm]. Tetradecenoate transport via facilitated irreversible diffusion (extracellular to periplasm), encoded by NHOLFE_02456. MetaNetX MNXR99096.
- H+ [periplasm] + Tetracycline [periplasm] => H+ [cytosol] + Tetracycline [extracellular space]. Tetracycline transport via TolC system, encoded by (NHOLFE_00211 and NHOLFE_03642 and NHOLFE_03643) or (NHOLFE_05635 and NHOLFE_05636 and NHOLFE_05637) or (NHOLFE_06045 and NHOLFE_06046 and NHOLFE_06047). MetaNetX MNXR104977.
- Uridine [extracellular space] <=> Uridine [periplasm]. Uridine transport via diffusion (extracellular to periplasm), encoded by NHOLFE_02502 or NHOLFE_02503 or NHOLFE_04800. MetaNetX MNXR105165.
- Vaccenic acid [extracellular space] => Vaccenic acid [periplasm]. Vacenic acid  transport via  extracellular to periplasm, encoded by NHOLFE_02456.
- Vanillin [extracellular space] <=> Vanillin [periplasm]. Vanillin transport via diffusion  extracellular to periplasm, encoded by NHOLFE_04431. MetaNetX MNXR105193.
- Vanillate [extracellular space] <=> Vanillate [periplasm]. Vanillate transport via diffusion  extracellular to periplasm, encoded by NHOLFE_04431 or NHOLFE_05638. MetaNetX MNXR105194.
- Novobiocin [extracellular space] <=> Novobiocin [periplasm]. Novobiocin transport via diffusion (extracellular to periplasm), spontaneous (no gene). Rhea 35175, 35176; MetaNetX MNXR102008.
- H+ [periplasm] + Novobiocin [periplasm] => H+ [cytosol] + Novobiocin [extracellular space]. Novobiocin transport via TolC system, encoded by NHOLFE_00211 and NHOLFE_03642 and NHOLFE_03643. MetaNetX MNXR102009.

Genes: NHOLFE_02018, NHOLFE_05153, NHOLFE_05689, NHOLFE_00544, NHOLFE_05638, NHOLFE_02456, NHOLFE_02502, NHOLFE_02503, NHOLFE_04800, NHOLFE_06095, NHOLFE_00211, NHOLFE_03642, NHOLFE_03643, NHOLFE_05635, NHOLFE_05636, NHOLFE_05637, NHOLFE_06045, NHOLFE_06046, NHOLFE_06047, NHOLFE_00102, NHOLFE_00926, NHOLFE_00927, NHOLFE_00928, NHOLFE_00425, NHOLFE_01063, NHOLFE_02194, NHOLFE_02195, NHOLFE_03320, NHOLFE_04233, NHOLFE_02971, NHOLFE_05986, NHOLFE_04765, NHOLFE_02252, NHOLFE_05480, NHOLFE_05251, NHOLFE_04431

Subsystem: Transport, Outer Membrane